A KEGG organism pathway
Organism: Pogonomyrmex barbatus (red harvester ant) (Eukaryotes > Animals > Insects > Hymenoptera) (part 1 of 2)
Derived from the reference map by orthology, which does not show that the pathway is active here.

Reaction sequence 1
1. Acetyl-CoA <=> Acetoacetyl-CoA. 2 Acetyl-CoA <=> CoA + Acetoacetyl-CoA (R00238, EC 2.3.1.16, 2.3.1.9). Catalysed by acetyl-CoA C-acetyltransferase: Acat1 (105423532), Acat2 (105431647); acetyl-CoA acyltransferase 2: 105429693, 105429707; acetyl-CoA acyltransferase: Mtpbeta (105427497).
2. Acetoacetyl-CoA + Acetyl-CoA <=> (S)-3-Hydroxy-3-methylglutaryl-CoA. (S)-3-Hydroxy-3-methylglutaryl-CoA + CoA <=> Acetyl-CoA + H2O + Acetoacetyl-CoA (R01978, EC 2.3.3.10). Catalysed by hydroxymethylglutaryl-CoA synthase: Hmgs (105422303).
3. (S)-3-Hydroxy-3-methylglutaryl-CoA <=> (R)-Mevalonate. (R)-Mevalonate + CoA + 2 NADP+ <=> (S)-3-Hydroxy-3-methylglutaryl-CoA + 2 NADPH + 2 H+ (R02082, EC 1.1.1.34). Catalysed by hydroxymethylglutaryl-CoA reductase (NADPH): Hmgcr (105429601).
4. (R)-Mevalonate <=> (R)-5-Phosphomevalonate. ATP + (R)-Mevalonate <=> ADP + (R)-5-Phosphomevalonate (R02245, EC 2.7.1.36). Catalysed by mevalonate kinase: 105423753, 105423755, 105428850, 105428852, 105428853, 105428977, 105430624, 105430625, 105430630, 105430631, 105430684, 105430685, 105430686, 105430688, 105430689, 105430692, 105431894, 105432258, 105432724, 105433100.
5. (R)-5-Phosphomevalonate <=> (R)-5-Diphosphomevalonate. ATP + (R)-5-Phosphomevalonate <=> ADP + (R)-5-Diphosphomevalonate (R03245, EC 2.7.4.2). Catalysed by phosphomevalonate kinase: Pmvk (105430071).
6. (R)-5-Diphosphomevalonate <=> Isopentenyl diphosphate. ATP + (R)-5-Diphosphomevalonate <=> ADP + Orthophosphate + Isopentenyl diphosphate + CO2 (R01121, EC 4.1.1.33). Catalysed by diphosphomevalonate decarboxylase: Mvd (105422048).
7. Isopentenyl diphosphate <=> Dimethylallyl diphosphate (R01123, EC 5.3.3.2). Catalysed by isopentenyl-diphosphate Delta-isomerase: Idi (105433970).

Reaction sequence 2
1. Dimethylallyl diphosphate + Isopentenyl diphosphate <=> Geranyl diphosphate. Dimethylallyl diphosphate + Isopentenyl diphosphate <=> Diphosphate + Geranyl diphosphate (R01658, EC 2.5.1.1). Catalysed by farnesyl diphosphate synthase: 105430581, 105430933, 105430934, 105430936, 105430937, 105431195, 105431196, 105431276; geranylgeranyl diphosphate synthase, type III: qm (105433240).
2. Geranyl diphosphate + Isopentenyl diphosphate <=> trans,trans-Farnesyl diphosphate. Geranyl diphosphate + Isopentenyl diphosphate <=> Diphosphate + trans,trans-Farnesyl diphosphate (R02003, EC 2.5.1.10). Catalysed by farnesyl diphosphate synthase: 105430581, 105430933, 105430934, 105430936, 105430937, 105431195, 105431196, 105431276; geranylgeranyl diphosphate synthase, type III: qm.
3. trans,trans-Farnesyl diphosphate + Isopentenyl diphosphate <=> Geranylgeranyl diphosphate. trans,trans-Farnesyl diphosphate + Isopentenyl diphosphate <=> Diphosphate + Geranylgeranyl diphosphate (R02061, EC 2.5.1.29). Catalysed by geranylgeranyl diphosphate synthase, type III: qm.

Reaction sequence 3 (genes listed for only part of it)
1. D-Ribulose 1,5-bisphosphate <=> 2-Phosphoglycolate + 3-Phospho-D-glycerate. Reaction R03140. No gene is listed for this step.
2. 2-Phosphoglycolate <=> Glycolate. 2-Phosphoglycolate + H2O <=> Glycolate + Orthophosphate (R01334, EC 3.1.3.18). Catalysed by phosphoglycolate phosphatase: 105422533.
3. Glycolate + Oxygen <=> Glyoxylate + Hydrogen peroxide (R00475, EC 1.1.3.15). Catalysed by (S)-2-hydroxy-acid oxidase: Hao (105430718).
4. Hydrogen peroxide <=> Oxygen. 2 Hydrogen peroxide <=> Oxygen + 2 H2O (R00009, EC 1.11.1.6). Catalysed by catalase: Cat (105424623).
5. From the product of step 3: Glyoxylate + L-Glutamate <=> 2-Oxoglutarate + Glycine. Glycine + 2-Oxoglutarate <=> Glyoxylate + L-Glutamate (R00372, EC 2.6.1.44). Catalysed by alanine-glyoxylate transaminase / serine-glyoxylate transaminase / serine-pyruvate transaminase: Agxt (105429600).
- Alternative to step 5: Glyoxylate => Glycine. L-Alanine + Glyoxylate <=> Pyruvate + Glycine (R00369, EC 2.6.1.44). Catalysed by alanine-glyoxylate transaminase / serine-glyoxylate transaminase / serine-pyruvate transaminase: Agxt.
6. Glycine <=> L-Serine. 5,10-Methylenetetrahydrofolate + Glycine + H2O <=> Tetrahydrofolate + L-Serine (R00945, EC 2.1.2.1). Catalysed by glycine hydroxymethyltransferase: Shmt (105430918).
7. L-Serine + Glyoxylate <=> Hydroxypyruvate + Glycine (R00588, EC 2.6.1.45). Catalysed by alanine-glyoxylate transaminase / serine-glyoxylate transaminase / serine-pyruvate transaminase: Agxt.
8. Hydroxypyruvate <=> D-Glycerate. D-Glycerate + NAD+ <=> Hydroxypyruvate + NADH + H+ (R01388, EC 1.1.1.81). Catalysed by glyoxylate/hydroxypyruvate reductase: 105431423, 105431892. Alternatively: D-Glycerate + NADP+ <=> Hydroxypyruvate + NADPH + H+ (R01392, EC 1.1.1.79, 1.1.1.81). Catalysed by glyoxylate/hydroxypyruvate reductase: 105431423, 105431892.
9. D-Glycerate <=> 3-Phospho-D-glycerate. Reaction R01514. No gene is listed for this step.
10. From the product of step 7: Glycine <=> Ammonia. Glycine + Tetrahydrofolate + NAD+ <=> 5,10-Methylenetetrahydrofolate + Ammonia + CO2 + NADH + H+ (R01221, EC 1.4.1.27). Catalysed by glycine cleavage system P protein (glycine dehydrogenase): 105428463; dihydrolipoyl dehydrogenase: 105431176; glycine cleavage system T protein (aminomethyltransferase): 105425604; glycine cleavage system H protein: ppl (105428623).

Reaction sequence 4 (genes listed for only part of it)
1. L-Glutamate <=> L-Glutamyl-tRNA(Glu). tRNA(Glu) + L-Glutamate + ATP <=> L-Glutamyl-tRNA(Glu) + Diphosphate + AMP (R05578, EC 6.1.1.17). Catalysed by glutamyl-tRNA synthetase: GluRS-m (105428142); bifunctional glutamyl/prolyl-tRNA synthetase: GluProRS (105428077).
2. L-Glutamyl-tRNA(Glu) <=> (S)-4-Amino-5-oxopentanoate. Reaction R04109. No gene is listed for this step.
3. (S)-4-Amino-5-oxopentanoate <=> 5-Aminolevulinate. Reaction R02272. No gene is listed for this step.
4. 5-Aminolevulinate <=> Porphobilinogen. Reaction R00036. No gene is listed for this step.
5. Porphobilinogen <=> Hydroxymethylbilane. 4 Porphobilinogen + H2O <=> Hydroxymethylbilane + 4 Ammonia (R00084, EC 2.5.1.61). Catalysed by hydroxymethylbilane synthase: l(3)02640 (105428507).
6. Hydroxymethylbilane <=> Uroporphyrinogen III. Hydroxymethylbilane <=> Uroporphyrinogen III + H2O (R03165, EC 4.2.1.75). Catalysed by uroporphyrinogen-III synthase: Uros1 (105425739).
7. Uroporphyrinogen III <=> Coproporphyrinogen III. Uroporphyrinogen III <=> Coproporphyrinogen III + 4 CO2 (R03197, EC 4.1.1.37). Catalysed by uroporphyrinogen decarboxylase: Urod (105427693).
8. Coproporphyrinogen III <=> Protoporphyrinogen IX. Coproporphyrinogen III + Oxygen <=> Protoporphyrinogen IX + 2 CO2 + 2 H2O (R03220, EC 1.3.3.3). Catalysed by coproporphyrinogen III oxidase: Coprox (105429099).
9. Protoporphyrinogen IX <=> Protoporphyrin. Protoporphyrinogen IX + 3 Oxygen <=> Protoporphyrin + 3 Hydrogen peroxide (R03222, EC 1.3.3.4). Catalysed by protoporphyrinogen/coproporphyrinogen III oxidase: Ppox (105430243).
10. Protoporphyrin <=> Heme. Protoporphyrin + Fe2+ <=> Heme + 2 H+ (R00310, EC 4.98.1.1). Catalysed by protoporphyrin/coproporphyrin ferrochelatase: FeCH (105432491).

Reaction sequence 5 (genes listed for only part of it)
1. Acetyl-CoA + Oxaloacetate <=> Citrate. Citrate + CoA <=> Acetyl-CoA + H2O + Oxaloacetate (R00351, EC 2.3.3.1). Catalysed by citrate synthase: 105424280, kdn (105430777).
2. Citrate <=> cis-Aconitate. Citrate <=> cis-Aconitate + H2O (R01325, EC 4.2.1.3). Catalysed by aconitate hydratase: 105429940, 105431932.
3. cis-Aconitate <=> Isocitrate. Isocitrate <=> cis-Aconitate + H2O (R01900, EC 4.2.1.3). Catalysed by aconitate hydratase: 105429940, 105431932.
4. Isocitrate <=> Glyoxylate. Reaction R00479. No gene is listed for this step.
5. Acetyl-CoA + Glyoxylate => (S)-Malate. Reaction R00472 or R00473 then R10612. No gene is listed for this step.
6. (S)-Malate <=> Oxaloacetate. (S)-Malate + NAD+ <=> Oxaloacetate + NADH + H+ (R00342, EC 1.1.1.37). Catalysed by malate dehydrogenase: Mdh1 (105424381); malate dehydrogenase: Mdh2 (105423435), 105427801.

Reaction sequence 6 (genes listed for only part of it)
1. Ammonia <=> L-Glutamine. ATP + L-Glutamate + Ammonia <=> ADP + Orthophosphate + L-Glutamine (R00253, EC 6.3.1.2). Catalysed by glutamine synthetase: Gs2 (105427180).
2. L-Glutamine <=> Carbamoyl phosphate. Reaction R00575. No gene is listed for this step.
3. Carbamoyl phosphate <=> L-Citrulline. Reaction R01398. No gene is listed for this step.
4. L-Citrulline <=> N-(L-Arginino)succinate. ATP + L-Citrulline + L-Aspartate <=> AMP + Diphosphate + N-(L-Arginino)succinate (R01954, EC 6.3.4.5). Catalysed by argininosuccinate synthase: Ass (105432228).
5. N-(L-Arginino)succinate <=> L-Arginine. N-(L-Arginino)succinate <=> Fumarate + L-Arginine (R01086, EC 4.3.2.1). Catalysed by argininosuccinate lyase: Argl (105425487).
6. L-Arginine <=> CO2 + Ammonia. Reaction R13308. No gene is listed for this step.

Further reactions
- 4,4-Dimethyl-5alpha-cholesta-8,14,24-trien-3beta-ol <=> 14-Demethyllanosterol. 14-Demethyllanosterol + NADP+ <=> 4,4-Dimethyl-5alpha-cholesta-8,14,24-trien-3beta-ol + NADPH + H+ (R05639, EC 1.3.1.70). Catalysed by Delta14-sterol reductase (lamin-B receptor): LBR (105433257).
- 4-Coumarate <=> p-Coumaroyl-CoA. ATP + 4-Coumarate + CoA <=> AMP + Diphosphate + p-Coumaroyl-CoA (R01616, EC 6.2.1.12). Catalysed by 4-coumarate--CoA ligase: 105422155, 105422319, 105422320, 105422336, 105423963, 105423970, 105423971, 105423973, 105426786, 105426793, 105428366, 105428522, 105430593, 105431026, 105431027, 105433616.
- 3-Methyl-2-oxobutanoic acid <=> L-Valine. L-Valine + 2-Oxoglutarate <=> 3-Methyl-2-oxobutanoic acid + L-Glutamate (R01214, EC 2.6.1.42). Catalysed by branched-chain amino acid aminotransferase: Bcat (105423101).
- (S)-3-Methyl-2-oxopentanoic acid <=> L-Isoleucine. L-Isoleucine + 2-Oxoglutarate <=> (S)-3-Methyl-2-oxopentanoic acid + L-Glutamate (R02199, EC 2.6.1.42). Catalysed by branched-chain amino acid aminotransferase: Bcat.
- Riboflavin <=> FMN. ATP + Riboflavin <=> ADP + FMN (R00549, EC 2.7.1.26). Catalysed by riboflavin kinase: Rfk (105425684).
- FMN <=> FAD. ATP + FMN <=> Diphosphate + FAD (R00161, EC 2.7.7.2). Catalysed by FAD synthetase: 105425467, 105429981.
- 4-Hydroxybenzoate + all-trans-Polyprenyl diphosphate <=> 4-Hydroxy-3-polyprenylbenzoate. all-trans-Polyprenyl diphosphate + 4-Hydroxybenzoate <=> 4-Hydroxy-3-polyprenylbenzoate + Diphosphate (R05000, EC 2.5.1.39). Catalysed by 4-hydroxybenzoate polyprenyltransferase: Coq2 (105433217).
- 2-Methoxy-6-all-trans-polyprenyl-1,4-benzoquinol <=> 5-Methoxy-2-methyl-3-(all-trans-polyprenyl)benzene-1,4-diol. S-Adenosyl-L-methionine + 2-Methoxy-6-all-trans-polyprenyl-1,4-benzoquinol <=> S-Adenosyl-L-homocysteine + 5-Methoxy-2-methyl-3-(all-trans-polyprenyl)benzene-1,4-diol (R09737, EC 2.1.1.201). Catalysed by 2-methoxy-6-polyprenyl-1,4-benzoquinol methylase: Coq5 (105427625).
- 5-Methoxy-2-methyl-3-(all-trans-polyprenyl)benzene-1,4-diol <=> 3-Demethylubiquinol. 5-Methoxy-2-methyl-3-(all-trans-polyprenyl)benzene-1,4-diol + Reduced acceptor + Oxygen <=> 3-Demethylubiquinol + Acceptor + H2O (R12067, EC 1.14.99.60). Catalysed by 3-demethoxyubiquinol 3-hydroxylase: Coq7 (105423389).
- D-Fructose 6-phosphate <=> D-Mannose 6-phosphate. D-Mannose 6-phosphate <=> D-Fructose 6-phosphate (R00772, EC 5.3.1.8). Catalysed by mannose-6-phosphate isomerase: Mpi (105430402).
- D-Mannose 6-phosphate <=> D-Mannose 1-phosphate (R01818, EC 5.4.2.8). Catalysed by phosphomannomutase: Pmm2 (105426129).
- D-Mannose 1-phosphate <=> GDP-mannose. GTP + D-Mannose 1-phosphate <=> Diphosphate + GDP-mannose (R00885, EC 2.7.7.13). Catalysed by mannose-1-phosphate guanylyltransferase: Gmppb (105424684), Gmppa (105434361).
- Glycine <=> 5-Aminolevulinate. Succinyl-CoA + Glycine <=> 5-Aminolevulinate + CoA + CO2 (R00830, EC 2.3.1.37). Catalysed by 5-aminolevulinate synthase: Alas (105428015).
- L-Methionine <=> S-Adenosyl-L-methionine. Orthophosphate + Diphosphate + S-Adenosyl-L-methionine <=> ATP + L-Methionine + H2O (R00177, EC 2.5.1.6). Catalysed by S-adenosylmethionine synthetase: Sam-S (105427079).
- L-Tryptophan <=> Tryptamine. L-Tryptophan <=> Tryptamine + CO2 (R00685, EC 4.1.1.105, 4.1.1.28). Catalysed by aromatic-L-amino-acid/L-tryptophan decarboxylase: Ddc (105424457), 105424468.
- Amylose <=> Starch (R02110, EC 2.4.1.18). Catalysed by 1,4-alpha-glucan branching enzyme: AGBE (105429307).
- L-Aspartate <=> beta-Alanine. L-Aspartate <=> beta-Alanine + CO2 (R00489, EC 4.1.1.11, 4.1.1.15). Catalysed by glutamate decarboxylase: Gad1 (105422866); sulfinoalanine decarboxylase / aspartate 1-decarboxylase: black (105426444), 105433171.
- Phenylpyruvate <=> L-Phenylalanine. L-Phenylalanine + 2-Oxoglutarate <=> Phenylpyruvate + L-Glutamate (R00694, EC 2.6.1.1, 2.6.1.5). Catalysed by tyrosine aminotransferase: Tat (105424455); aspartate aminotransferase, cytoplasmic: 105431655; aspartate aminotransferase, mitochondrial: Got2 (105432696).
- trans,trans-Farnesyl diphosphate <=> ditrans,polycis-Polyprenyl diphosphate. trans,trans-Farnesyl diphosphate + n Isopentenyl diphosphate <=> ditrans,polycis-Polyprenyl diphosphate + n Diphosphate (R05556, EC 2.5.1.87). Catalysed by ditrans,polycis-polyprenyl diphosphate synthase: Dhdds (105429911); dehydrodolichyl diphosphate syntase complex subunit NUS1: Tango14 (105426617).
- trans,trans-Farnesyl diphosphate <=> all-trans-Decaprenyl diphosphate. trans,trans-Farnesyl diphosphate + 7 Isopentenyl diphosphate <=> all-trans-Decaprenyl diphosphate + 7 Diphosphate (R09249, EC 2.5.1.91). Catalysed by decaprenyl-diphosphate synthase subunit 1: qless (105424985); decaprenyl-diphosphate synthase subunit 2: Pdss2 (105427637).
- trans,trans-Farnesyl diphosphate <=> S-Farnesyl protein. trans,trans-Farnesyl diphosphate + Protein-cysteine <=> S-Farnesyl protein + Diphosphate (R09844, EC 2.5.1.58). Catalysed by protein farnesyltransferase subunit beta: Fntb (105428885); protein farnesyltransferase/geranylgeranyltransferase type-1 subunit alpha: Fnta (105425081).
- S-Farnesyl protein <=> Protein C-terminal S-farnesyl-L-cysteine. S-Farnesyl protein + H2O <=> Protein C-terminal S-farnesyl-L-cysteine + Peptide (R09845, EC 3.4.24.84). Catalysed by STE24 endopeptidase: 105428373; intramembrane prenyl-peptidase: Sras (105425872).
- Protein C-terminal S-farnesyl-L-cysteine <=> Protein C-terminal S-farnesyl-L-cysteine methyl ester. S-Adenosyl-L-methionine + Protein C-terminal S-farnesyl-L-cysteine <=> S-Adenosyl-L-homocysteine + Protein C-terminal S-farnesyl-L-cysteine methyl ester (R04496, EC 2.1.1.100). Catalysed by protein-S-isoprenylcysteine O-methyltransferase: ste14 (105429358).
- Farnesylcysteine <=> 2-trans,6-trans-Farnesal. Farnesylcysteine + Oxygen + H2O <=> 2-trans,6-trans-Farnesal + L-Cysteine + Hydrogen peroxide (R09562, EC 1.8.3.5, 1.8.3.6). Catalysed by prenylcysteine oxidase / farnesylcysteine lyase: 105431014.
- Acyl-carrier protein + Malonyl-CoA <=> Malonyl-[acyl-carrier protein]. Malonyl-CoA + Acyl-carrier protein <=> CoA + Malonyl-[acyl-carrier protein] (R01626, EC 2.3.1.39). Catalysed by [acyl-carrier-protein] S-malonyltransferase: beg (105422016).
- Acetyl-CoA + Oxaloacetate <=> Citrate. ATP + Citrate + CoA <=> ADP + Orthophosphate + Acetyl-CoA + Oxaloacetate (R00352, EC 2.3.3.8). Catalysed by ATP citrate (pro-S)-lyase: ATPCL (105429784).
- Acetyl-CoA <=> Malonyl-CoA. ATP + Acetyl-CoA + HCO3- <=> ADP + Orthophosphate + Malonyl-CoA (R00742, EC 6.4.1.2). Catalysed by acetyl-CoA carboxylase / biotin carboxylase 1: ACC (105432115).
- Acetaldehyde <=> Acetate. Acetaldehyde + NAD+ + H2O <=> Acetate + NADH + H+ (R00710, EC 1.2.1.3). Catalysed by aldehyde dehydrogenase (NAD+): 105428442, Aldh (105429237); aldehyde dehydrogenase family 7 member A1: Aldh7A1 (105422187).
- Acetate <=> Acetyl-CoA. ATP + Acetate + CoA <=> AMP + Diphosphate + Acetyl-CoA (R00235, EC 6.2.1.1). Catalysed by acetyl-CoA synthetase: AcCoAS (105425650).
- Propanoyl-CoA + Acetyl-CoA <=> 2-Methylacetoacetyl-CoA. Propanoyl-CoA + Acetyl-CoA <=> CoA + 2-Methylacetoacetyl-CoA (R00927, EC 2.3.1.16). Catalysed by acetyl-CoA acyltransferase 2: 105429693, 105429707; acetyl-CoA acyltransferase: Mtpbeta.
- trans-Cinnamate <=> Cinnamoyl-CoA. ATP + trans-Cinnamate + CoA <=> AMP + Diphosphate + Cinnamoyl-CoA (R02255, EC 6.2.1.12). Catalysed by 4-coumarate--CoA ligase: 105422155, 105422319, 105422320, 105422336, 105423963, 105423970, 105423971, 105423973, 105426786, 105426793, 105428366, 105428522, 105430593, 105431026, 105431027, 105433616.
- Very-long-chain acyl-CoA + Malonyl-CoA <=> Very-long-chain 3-oxoacyl-CoA. Very-long-chain acyl-CoA + Malonyl-CoA <=> Very-long-chain 3-oxoacyl-CoA + CO2 + CoA (R10825, EC 2.3.1.199). Catalysed by elongation of very long chain fatty acids protein 6: 105434137; elongation of very long chain fatty acids protein 4: 105429762, sit (105431153); elongation of very long chain fatty acids protein 7: 105431030, 105431148, 105431149, bond (105431151), 105431156, 105431158, 105431741.
- Malonyl-CoA <=> Dodecanoyl-[acyl-carrier protein]. Malonyl-CoA + Acetyl-CoA <=> Dodecanoyl-[acyl-carrier protein] (R11671). Catalysed by [acyl-carrier-protein] S-malonyltransferase: beg.
- 4-Hydroxybenzoate + all-trans-Nonaprenyl diphosphate <=> 3-Nonaprenyl-4-hydroxybenzoate. all-trans-Nonaprenyl diphosphate + 4-Hydroxybenzoate <=> Diphosphate + 3-Nonaprenyl-4-hydroxybenzoate (R07273, EC 2.5.1.39). Catalysed by 4-hydroxybenzoate polyprenyltransferase: Coq2.
- L-Aspartate <=> Oxaloacetate. L-Aspartate + 2-Oxoglutarate <=> Oxaloacetate + L-Glutamate (R00355, EC 2.6.1.1). Catalysed by aspartate aminotransferase, cytoplasmic: 105431655; aspartate aminotransferase, mitochondrial: Got2.
- Pyruvate <=> Phosphoenolpyruvate. ATP + Pyruvate <=> ADP + Phosphoenolpyruvate (R00200, EC 2.7.1.40). Catalysed by pyruvate kinase: 105426283.
- Pyruvate <=> Acetyl-CoA. Pyruvate + CoA + NAD+ <=> Acetyl-CoA + CO2 + NADH + H+ (R00209, EC 1.2.1.104). Catalysed by pyruvate dehydrogenase E1 component subunit alpha: 105423352; pyruvate dehydrogenase E1 component subunit beta: 105433691, Pdhb (105434323); dihydrolipoyl dehydrogenase: 105431176; pyruvate dehydrogenase E2 component (dihydrolipoyllysine-residue acetyltransferase): 105423103, muc (105431287).
- Oxaloacetate <=> Phosphoenolpyruvate. GTP + Oxaloacetate <=> GDP + Phosphoenolpyruvate + CO2 (R00431, EC 4.1.1.32). Catalysed by phosphoenolpyruvate carboxykinase (GTP): 105426301, 105434157.
- Oxaloacetate <=> Phosphoenolpyruvate. ITP + Oxaloacetate <=> IDP + Phosphoenolpyruvate + CO2 (R00726, EC 4.1.1.32). Catalysed by phosphoenolpyruvate carboxykinase (GTP): 105426301, 105434157.
- Caffeate <=> Caffeoyl-CoA. ATP + Caffeate + CoA <=> AMP + Diphosphate + Caffeoyl-CoA (R01943, EC 6.2.1.12). Catalysed by 4-coumarate--CoA ligase: 105422155, 105422319, 105422320, 105422336, 105423963, 105423970, 105423971, 105423973, 105426786, 105426793, 105428366, 105428522, 105430593, 105431026, 105431027, 105433616.
- Ferulate <=> Feruloyl-CoA. ATP + Ferulate + CoA <=> AMP + Diphosphate + Feruloyl-CoA (R02194, EC 6.2.1.12). Catalysed by 4-coumarate--CoA ligase: 105422155, 105422319, 105422320, 105422336, 105423963, 105423970, 105423971, 105423973, 105426786, 105426793, 105428366, 105428522, 105430593, 105431026, 105431027, 105433616.
- Sinapyl alcohol <=> Syringyl lignin (R03919, EC 1.11.1.7). Catalysed by peroxidase: Tpx-4 (105429992); peroxiredoxin 6: Prx6a (105425013).
- Sinapate <=> Sinapoyl-CoA. ATP + Sinapate + CoA <=> AMP + Diphosphate + Sinapoyl-CoA (R02221, EC 6.2.1.12). Catalysed by 4-coumarate--CoA ligase: 105422155, 105422319, 105422320, 105422336, 105423963, 105423970, 105423971, 105423973, 105426786, 105426793, 105428366, 105428522, 105430593, 105431026, 105431027, 105433616.
- 5-Hydroxyferulic acid <=> 5-Hydroxyferuloyl-CoA. 5-Hydroxyferulic acid + CoA + ATP <=> 5-Hydroxyferuloyl-CoA + AMP + Diphosphate (R06583, EC 6.2.1.12). Catalysed by 4-coumarate--CoA ligase: 105422155, 105422319, 105422320, 105422336, 105423963, 105423970, 105423971, 105423973, 105426786, 105426793, 105428366, 105428522, 105430593, 105431026, 105431027, 105433616.
- 3,4-Dihydroxy-L-phenylalanine <=> Dopamine. 3,4-Dihydroxy-L-phenylalanine <=> Dopamine + CO2 (R02080, EC 4.1.1.28). Catalysed by aromatic-L-amino-acid/L-tryptophan decarboxylase: Ddc, 105424468.
- L-Tyrosine <=> 3-(4-Hydroxyphenyl)pyruvate. L-Tyrosine + 2-Oxoglutarate <=> 3-(4-Hydroxyphenyl)pyruvate + L-Glutamate (R00734, EC 2.6.1.1, 2.6.1.5). Catalysed by tyrosine aminotransferase: Tat; aspartate aminotransferase, cytoplasmic: 105431655; aspartate aminotransferase, mitochondrial: Got2.
- L-Tyrosine <=> Tyramine. L-Tyrosine <=> Tyramine + CO2 (R00736, EC 4.1.1.28). Catalysed by aromatic-L-amino-acid/L-tryptophan decarboxylase: Ddc, 105424468.
- L-Tyrosine <=> 3,4-Dihydroxy-L-phenylalanine. L-Tyrosine + Tetrahydrobiopterin + Oxygen <=> 3,4-Dihydroxy-L-phenylalanine + 4a-Hydroxytetrahydrobiopterin (R07212, EC 1.14.16.2). Catalysed by tyrosine 3-monooxygenase: ple (105423652).
- Coniferyl alcohol <=> Guaiacyl lignin (R02596, EC 1.11.1.7). Catalysed by peroxidase: Tpx-4; peroxiredoxin 6: Prx6a.
- 4-Coumaryl alcohol <=> p-Hydroxyphenyl lignin (R04007, EC 1.11.1.7). Catalysed by peroxidase: Tpx-4; peroxiredoxin 6: Prx6a.
- Dimethylallyl diphosphate <=> tRNA containing 6-isopentenyladenosine. Dimethylallyl diphosphate + tRNA adenine <=> Diphosphate + tRNA containing 6-isopentenyladenosine (R01122, EC 2.5.1.75). Catalysed by tRNA dimethylallyltransferase: 105430910.
- Menaquinol <=> 2,3-Epoxymenaquinone. 2,3-Epoxymenaquinone + Gla protein + H2O <=> Menaquinol + Gla protein precursor + CO2 + Oxygen (R09991, EC 4.1.1.90). Catalysed by vitamin K-dependent gamma-carboxylase: GC (105421986).
- Menaquinone <=> 2,3-Epoxymenaquinone. 2,3-Epoxymenaquinone + Dithiothreitol <=> Menaquinone + Oxidized dithiothreitol + H2O (R09992, EC 1.17.4.4). Catalysed by vitamin-K-epoxide reductase (warfarin-sensitive): Vkor (105423896).
- Phylloquinone <=> Vitamin K1 epoxide. Phylloquinone + Oxidized dithiothreitol + H2O <=> Vitamin K1 epoxide + Dithiothreitol (R03511, EC 1.17.4.4). Catalysed by vitamin-K-epoxide reductase (warfarin-sensitive): Vkor.
- Phylloquinol <=> Vitamin K1 epoxide. Gla protein + Vitamin K1 epoxide + H2O <=> Gla protein precursor + Phylloquinol + CO2 + Oxygen (R05144, EC 4.1.1.90). Catalysed by vitamin K-dependent gamma-carboxylase: GC.
- L-Histidine <=> Histamine. L-Histidine <=> Histamine + CO2 (R01167, EC 4.1.1.22). Catalysed by histidine decarboxylase: Hdc (105425786).
- L-Glutamate <=> 2-Oxoglutarate. 2 L-Glutamate + NAD+ <=> L-Glutamine + 2-Oxoglutarate + NADH + H+ (R00093, EC 1.4.1.14). Catalysed by glutamate synthase (NADH): 105424147.
- 2-Oxoglutarate <=> Succinyl-CoA. 2-Oxoglutarate + CoA + NAD+ <=> Succinyl-CoA + CO2 + NADH + H+ (R08549, EC 1.2.1.105). Catalysed by 2-oxoglutarate dehydrogenase E1 component: Nc73EF (105425263); dihydrolipoyl dehydrogenase: 105431176; 2-oxoglutarate dehydrogenase E2 component (dihydrolipoamide succinyltransferase): 105429054.
- L-Glutamate <=> L-Glutamyl 5-phosphate. ATP + L-Glutamate <=> ADP + L-Glutamyl 5-phosphate (R00239, EC 2.7.2.11). Catalysed by delta-1-pyrroline-5-carboxylate synthetase: P5CS (105423863).
- Uroporphyrinogen I <=> Coproporphyrinogen I. Uroporphyrinogen I <=> Coproporphyrinogen I + 4 CO2 (R04972, EC 4.1.1.37). Catalysed by uroporphyrinogen decarboxylase: Urod.
- Coproporphyrinogen III <=> Coproporphyrin III. Coproporphyrinogen III + 3 Oxygen <=> Coproporphyrin III + 3 Hydrogen peroxide (R04178, EC 1.3.3.15). Catalysed by protoporphyrinogen/coproporphyrinogen III oxidase: Ppox.
- Heme <=> Biliverdin. Heme + 3 [Reduced NADPH---hemoprotein reductase] + 3 Oxygen <=> Biliverdin + CO + Fe2+ + 3 [Oxidized NADPH---hemoprotein reductase] + 3 H2O (R00311, EC 1.14.14.18). Catalysed by heme oxygenase 2: Ho (105430072).
- Heme <=> Heme O. Heme + H2O + trans,trans-Farnesyl diphosphate <=> Heme O + Diphosphate (R07411, EC 2.5.1.141). Catalysed by heme o synthase: Cox10 (105426560).
- Heme O <=> Heme A. Heme O + H2O + 2 Acceptor <=> Heme A + 2 Reduced acceptor (R07412, EC 1.17.99.9). Catalysed by heme a synthase: 105429740.
- 3-Phospho-D-glycerate <=> 3-Phospho-D-glyceroyl phosphate. ATP + 3-Phospho-D-glycerate <=> ADP + 3-Phospho-D-glyceroyl phosphate (R01512, EC 2.7.2.3). Catalysed by phosphoglycerate kinase: Pgk (105429368).
- 3-Phospho-D-glycerate <=> 3-Phosphonooxypyruvate. 3-Phospho-D-glycerate + NAD+ <=> 3-Phosphonooxypyruvate + NADH + H+ (R01513, EC 1.1.1.95). Catalysed by D-3-phosphoglycerate dehydrogenase / 2-oxoglutarate reductase: 105424904.
- L-Serine <=> Pyruvate. L-Serine <=> Pyruvate + Ammonia (R00220, EC 4.3.1.19). Catalysed by threonine dehydratase: 105428221, 105428555.
- L-Serine <=> O-Phospho-L-serine. O-Phospho-L-serine + H2O <=> L-Serine + Orthophosphate (R00582, EC 3.1.3.3). Catalysed by phosphoserine phosphatase: aay (105426542).
- O-Phospho-L-serine <=> 3-Phosphonooxypyruvate. O-Phospho-L-serine + 2-Oxoglutarate <=> 3-Phosphonooxypyruvate + L-Glutamate (R04173, EC 2.6.1.52). Catalysed by phosphoserine aminotransferase: 105426267.
- L-Serine <=> L-Cysteine. L-Serine + Hydrogen sulfide <=> L-Cysteine + H2O (R00891, EC 4.2.1.22). Catalysed by cystathionine beta-synthase: 105425284.
- L-Serine <=> L-Cystathionine. L-Serine + L-Homocysteine <=> L-Cystathionine + H2O (R01290, EC 4.2.1.22). Catalysed by cystathionine beta-synthase: 105425284.
- L-Cystathionine <=> L-Cysteine. L-Cystathionine + H2O <=> L-Cysteine + Ammonia + 2-Oxobutanoate (R01001, EC 4.4.1.1). Catalysed by cystathionine gamma-lyase: Cth (105431015), 105431062.
- L-Cystathionine <=> L-Homocysteine. L-Cystathionine + H2O <=> L-Homocysteine + Ammonia + Pyruvate (R01286, EC 4.4.1.13). Catalysed by kynurenine---oxoglutarate transaminase / cysteine-S-conjugate beta-lyase / glutamine---phenylpyruvate transaminase: Kyat (105433236).
- 2-Oxo-5-methylthiopentanoic acid <=> Homomethionine. 2-Oxo-5-methylthiopentanoic acid + L-Amino acid <=> Homomethionine + 2-Oxo acid (R08622, EC 2.6.1.-). Catalysed by branched-chain amino acid aminotransferase: Bcat.
- L-Homocysteine <=> L-Methionine. S-Methyl-L-methionine + L-Homocysteine <=> 2 L-Methionine (R11063, EC 2.1.1.10). Catalysed by homocysteine S-methyltransferase: 105431302, 105431306.
- D-Glycerate <=> 2-Phospho-D-glycerate. D-Glycerate + ATP <=> 2-Phospho-D-glycerate + ADP (R08572, EC 2.7.1.165). Catalysed by glycerate 2-kinase: 105424242.
- 2-Phospho-D-glycerate <=> Phosphoenolpyruvate. 2-Phospho-D-glycerate <=> Phosphoenolpyruvate + H2O (R00658, EC 4.2.1.11). Catalysed by enolase 1/2/3: Eno (105431985).
- 2-Phospho-D-glycerate <=> 3-Phospho-D-glycerate (R01518, EC 5.4.2.11). Catalysed by 2,3-bisphosphoglycerate-dependent phosphoglycerate mutase: Pglym78 (105432368).
- Ammonia <=> L-Glutamine. L-Glutamine + H2O <=> L-Glutamate + Ammonia (R00256, EC 3.5.1.2). Catalysed by glutaminase: GLS (105424337).
- L-Proline <=> (S)-1-Pyrroline-5-carboxylate. L-Proline + NAD+ <=> (S)-1-Pyrroline-5-carboxylate + NADH + H+ (R01248, EC 1.5.1.2). Catalysed by pyrroline-5-carboxylate reductase: 105431781, P5cr (105431910).
- L-Proline <=> (S)-1-Pyrroline-5-carboxylate. L-Proline + NADP+ <=> (S)-1-Pyrroline-5-carboxylate + NADPH + H+ (R01251, EC 1.5.1.2). Catalysed by pyrroline-5-carboxylate reductase: 105431781, P5cr.
- L-Proline <=> (S)-1-Pyrroline-5-carboxylate. L-Proline + Quinone <=> (S)-1-Pyrroline-5-carboxylate + Hydroquinone (R01253, EC 1.5.5.2). Catalysed by proline dehydrogenase: slgA (105432725).
- ATP + Glycerol <=> ADP + sn-Glycerol 3-phosphate (R00847, EC 2.7.1.30). Catalysed by glycerol kinase: 105429194, 105429448, Gk1 (105432901).
- ADP <=> ATP. ATP + H2O <=> ADP + Orthophosphate (R00086, EC 3.6.1.15). Catalysed by nucleoside-triphosphatase: 105427019.
- ATP + 1-Acylglycerol <=> ADP + 1-Acyl-sn-glycerol 3-phosphate (R02757, EC 2.7.1.94). Catalysed by acylglycerol kinase: Mulk (105427103).
- Links 1-Acylglycerol and Glycerol. 1-Acylglycerol + H2O <=> Glycerol + Fatty acid (R01351, EC 3.1.1.23). Catalysed by abhydrolase domain-containing protein 16A: 105422174.
- Links D-Glyceraldehyde and D-Glycerate. D-Glyceraldehyde + NAD+ + H2O <=> D-Glycerate + NADH + H+ (R01752, EC 1.2.1.3). Catalysed by aldehyde dehydrogenase (NAD+): 105428442, Aldh; aldehyde dehydrogenase family 7 member A1: Aldh7A1.
- Links Triacylglycerol and 1,2-Diacyl-sn-glycerol. Triacylglycerol + H2O <=> 1,2-Diacyl-sn-glycerol + Fatty acid (R02250, EC 3.1.1.3). Catalysed by bile salt-stimulated lipase: 105422892; pancreatic triacylglycerol lipase: 105425384, 105431049, 105431749, 105432134, 105433381, 105434023; pancreatic lipase-related protein 2: 105425125; patatin-like phospholipase domain-containing protein 2: bmm (105432178).
- 1,2-Diacyl-sn-glycerol <=> Phosphatidate. Phosphatidate + H2O <=> 1,2-Diacyl-sn-glycerol + Orthophosphate (R02239, EC 3.1.3.4). Catalysed by phospholipid phosphatase: wun (105427153), 105432241; phosphatidate phosphatase LPIN: Lpin (105425922); diacylglycerol diphosphate phosphatase / phosphatidate phosphatase: 105432374.
- Phosphatidylserine <=> Phosphatidylethanolamine. Phosphatidylserine <=> Phosphatidylethanolamine + CO2 (R02055, EC 4.1.1.65). Catalysed by phosphatidylserine decarboxylase: Pisd (105431189).
- Phosphatidylethanolamine <=> Phosphatidate. Phosphatidylethanolamine + H2O <=> Ethanolamine + Phosphatidate (R02051, EC 3.1.4.4). Catalysed by phospholipase D1/2: Pld (105427752); phospholipase D3/4: 105428003.
- Phosphatidate <=> CDP-diacylglycerol. CTP + Phosphatidate <=> Diphosphate + CDP-diacylglycerol (R01799, EC 2.7.7.41). Catalysed by phosphatidate cytidylyltransferase: Cds (105434006).
- Phosphatidylcholine <=> Phosphatidate. Phosphatidylcholine + H2O <=> Phosphatidate + Choline (R01310, EC 3.1.4.4). Catalysed by phospholipase D1/2: Pld; phospholipase D3/4: 105428003.
- Phosphatidate <=> 1-Acyl-sn-glycerol 3-phosphate. Phosphatidate + CoA <=> 1-Acyl-sn-glycerol 3-phosphate + Acyl-CoA (R02241, EC 2.3.1.51). Catalysed by lysophosphatidate acyltransferase: Agpat1 (105423138); lysocardiolipin and lysophospholipid acyltransferase: 105430407; lysophospholipid acyltransferase 1/2: oys (105422551); lysophosphatidic acid acyltransferase / lysophosphatidylinositol acyltransferase: 105425422.
- 1,2-Diacyl-sn-glycerol <=> Phosphatidate. ATP + 1,2-Diacyl-sn-glycerol <=> ADP + Phosphatidate (R02240, EC 2.7.1.107). Catalysed by diacylglycerol kinase (ATP): Dgk (105423908), rdgA (105424535), Dgkepsilon (105427198), 105428141, 105434192.

This pathway is Biosynthesis of secondary metabolites - Pogonomyrmex barbatus (red harvester ant).
KEGG pathway pbar01110
Class: Pathway map
